B_fragilis_HM_709 (behzadk/ParaGEM): 4 hydroxyphenylacetate catabolism
Organism: an organism or community that the file does not name
5 reactions and 2 genes.
The model file names no subsystems; reactions are grouped by the subsystem or pathway that their identifiers have in BiGG, VMH, KEGG or MetaCyc, so a group may be only a fragment of its pathway.

1. 5 carboxymethyl 2 hydroxymuconate delta isomerase (CMHMI), EC 5.3.3.10
   5-Carboxymethyl-2-hydroxymuconate → 5-Carboxy-2-oxohept-3-enedioate  (cytosol)

2. 5 carboxy 2 oxohept 3 enedioate decarboxylation (OPTCCL)
   H+ + 5-Carboxy-2-oxohept-3-enedioate → CO2 + 2-Hydroxyhepta-2-4-dienedioate  (cytosol)
   Genes: EIK36454_1

3. 2hh24dd hydratase (2HH24DDH)
   H2O + 2-Hydroxyhepta-2-4-dienedioate → 4-Hydroxy-2-ketopimelate  (cytosol)

4. 4h2kpi Lyase (4H2KPILY), EC 4.1.2.52
   4-Hydroxy-2-ketopimelate → Pyruvate + Succinic semialdehyde  (cytosol)

5. 3 4 dihydroxyphenylacetate 2 3 dioxygenase (DHPDO), EC 1.13.11.15
   O2 + 3-4-Dihydroxyphenylacetate → H+ + 2-Hydroxy-5-carboxymethylmuconate-Semialdehyde  (cytosol)
   Genes: EIK36913_1

Genes: EIK36913_1, EIK36454_1